A KEGG organism pathway
Organism: Chlamydia muridarum Nigg3 clone G0.1.1 (Prokaryotes > Bacteria > Chlamydiota > Chlamydia)
The steps and any description are KEGG's general ones. This genome's genes are matched to them by orthology.
Only part of this genome's gene assignments is listed here.

## Reactions
* 4-Hydroxybenzoate + all-trans-Polyprenyl diphosphate => 4-Hydroxy-3-polyprenylbenzoate. all-trans-Polyprenyl diphosphate + 4-Hydroxybenzoate <=> 4-Hydroxy-3-polyprenylbenzoate + Diphosphate (R05000, EC 2.5.1.39). Catalysed by 4-hydroxybenzoate polyprenyltransferase: ubiA (NC80_02460).
* 2-Methoxy-6-all-trans-polyprenyl-1,4-benzoquinol => 5-Methoxy-2-methyl-3-(all-trans-polyprenyl)benzene-1,4-diol. S-Adenosyl-L-methionine + 2-Methoxy-6-all-trans-polyprenyl-1,4-benzoquinol <=> S-Adenosyl-L-homocysteine + 5-Methoxy-2-methyl-3-(all-trans-polyprenyl)benzene-1,4-diol (R09737, EC 2.1.1.201). Catalysed by demethylmenaquinone methyltransferase / 2-methoxy-6-polyprenyl-1,4-benzoquinol methylase: NC80_03575.
* Demethylmenaquinol => Menaquinol. Demethylmenaquinol + S-Adenosyl-L-methionine <=> Menaquinol + S-Adenosyl-L-homocysteine (R09736, EC 2.1.1.163). Catalysed by demethylmenaquinone methyltransferase / 2-methoxy-6-polyprenyl-1,4-benzoquinol methylase: NC80_03575.
* 4-Hydroxy-3-polyprenylbenzoate => 2-Polyprenylphenol. 2-Polyprenylphenol + CO2 <=> 4-Hydroxy-3-polyprenylbenzoate (R04985, EC 4.1.1.98). Catalysed by flavin prenyltransferase: NC80_02465.
* 3-[(1-Carboxyvinyl)oxy]benzoate => 6-Amino-6-deoxyfutalosine. S-Adenosyl-L-methionine + 3-[(1-Carboxyvinyl)oxy]benzoate + H2O <=> 6-Amino-6-deoxyfutalosine + L-Methionine + HCO3- (R10667, EC 2.5.1.120). Catalysed by aminodeoxyfutalosine synthase: NC80_03565.
* Dehypoxanthine futalosine => Cyclic dehypoxanthine futalosine. Dehypoxanthine futalosine + S-Adenosyl-L-methionine <=> Cyclic dehypoxanthine futalosine + 5'-Deoxyadenosine + L-Methionine (R08588, EC 1.21.98.1). Catalysed by cyclic dehypoxanthinyl futalosine synthase: NC80_00765.
* 2-Polyprenyl-6-methoxy-1,4-benzoquinone + S-Adenosyl-L-methionine <=> 2-Polyprenyl-3-methyl-6-methoxy-1,4-benzoquinone + S-Adenosyl-L-homocysteine (R08774). Catalysed by demethylmenaquinone methyltransferase / 2-methoxy-6-polyprenyl-1,4-benzoquinol methylase: NC80_03575.

This pathway is Ubiquinone and other terpenoid-quinone biosynthesis - Chlamydia muridarum Nigg3 clone G0.1.1.
KEGG pathway cmm00130
Class: Metabolism > Metabolism of cofactors and vitamins
